One subsystem of KBase model GCF_000214095.2, a genome-scale metabolic model of Acidithiobacillus ferrivorans SS3: 8 reactions and 8 genes.
The model file names no subsystems; reactions are grouped by the subsystem or pathway that their identifiers have in BiGG, VMH, KEGG or MetaCyc, so a group may be only a fragment of its pathway.

reaction | equation | compartment | EC | gene rule | PMID
acetyl-CoA:3-methyl-2-oxobutanoate C-acetyltransferase (thioester-hydrolysing, carboxymethyl-forming) | H2O + Acetyl-CoA + 3-Methyl-2-oxobutanoate → CoA + H+ + 2-Isopropylmalate | cytosol | 2.3.3.13, 4.1.3.12 | ACIFE_RS12095 and ACIFE_RS08090 | -
2-Isopropylmalate hydro-lyase | 2-Isopropylmalate ⇌ H2O + 2-Isopropylmaleate | cytosol | 4.2.1.33 | ACIFE_RS04780 or ACIFE_RS04775 or (ACIFE_RS04780 and ACIFE_RS04775) | -
3-Isopropylmalate hydro-lyase | 3-Isopropylmalate ⇌ H2O + 2-Isopropylmaleate | cytosol | 4.2.1.33 | ACIFE_RS04780 or ACIFE_RS04775 or (ACIFE_RS04780 and ACIFE_RS04775) | -
(S)-2-Aceto-2-hydroxybutanoate:NADP+ oxidoreductase (isomerizing) | 2-Aceto-2-hydroxybutanoate ⇌ (R)-3-Hydroxy-3-methyl-2-oxopentanoate | cytosol | 1.1.1.86, 5.4.99.3 | ACIFE_RS10310 | -
(R)-2,3-Dihydroxy-3-methylpentanoate:NADP+ oxidoreductase (isomerizing) | NADP + 2,3-Dihydroxy-3-methylvalerate ⇌ NADPH + H+ + (R)-3-Hydroxy-3-methyl-2-oxopentanoate | cytosol | 1.1.1.86 | ACIFE_RS10310 | -
3-Isopropylmalate:NAD+ oxidoreductase | NAD + 3-Isopropylmalate ⇌ NADH + H+ + 2-isopropyl-3-oxosuccinate | cytosol | 1.1.1.85 | ACIFE_RS10570 | -
(R)-2,3-Dihydroxy-3-methylpentanoate hydro-lyase | 2,3-Dihydroxy-3-methylvalerate → H2O + 3MOP | cytosol | 4.2.1.9 | ACIFE_RS05395 and ACIFE_RS09020 | -
(R)-2,3-Dihydroxy-3-methylbutanoate:NADP+ oxidoreductase (isomerizing) | NADP + 2,3-Dihydroxy-isovalerate ⇌ NADPH + H+ + 2-Oxo-3-hydroxyisovalerate | cytosol | 1.1.1.86 | ACIFE_RS10310 | -

Genes: ACIFE_RS12095, ACIFE_RS08090, ACIFE_RS10310, ACIFE_RS04780, ACIFE_RS04775, ACIFE_RS10570, ACIFE_RS05395, ACIFE_RS09020

Subsystem: Valine, leucine and isoleucine biosynthesis